GCF_001718795.1 (allons42/eBiota): Fatty acid synthesis
Organism: an organism or community that the file does not name
15 reactions and 4 genes.
The model file names no subsystems; reactions are grouped by the subsystem or pathway that their identifiers have in BiGG, VMH, KEGG or MetaCyc, so a group may be only a fragment of its pathway.

reaction | equation | compartment | EC | gene rule | PMID
C100SN: Fatty acid biosynthesis (n-C10:0) | Acetoacetyl-ACP + 11 H+ + 3 Malonyl-[acyl-carrier protein] + 8 NADPH → 3 Acyl carrier protein + 3 CO2 + Decanoyl-ACP (n-C10:0ACP) + 4 H2O + 8 NADP+ | cytosol | - | (WP_040144210.1 and WP_040144710.1) or (WP_040144210.1 and WP_069241753.1) | -
FASC120ACP: Fatty acid biosynthesis (n-C12:0) | Decanoyl-ACP (n-C10:0ACP) + 3 H+ + Malonyl-[acyl-carrier protein] + 2 NADPH → Acyl carrier protein + CO2 + Dodecanoyl-ACP (n-C12:0ACP) + H2O + 2 NADP+ | cytosol | - | (WP_040144210.1 and WP_040144710.1) or (WP_040144210.1 and WP_069241753.1) | -
FASC140ACP: Fatty acid biosynthesis (n-C14:0) | Dodecanoyl-ACP (n-C12:0ACP) + 3 H+ + Malonyl-[acyl-carrier protein] + 2 NADPH → Acyl carrier protein + CO2 + H2O + Myristoyl-ACP (n-C14:0ACP) + 2 NADP+ | cytosol | - | (WP_040144210.1 and WP_040144710.1) or (WP_040144210.1 and WP_069241753.1) | -
FASC160ACP: Fatty acid biosynthesis (n-C16:0) | 3 H+ + Malonyl-[acyl-carrier protein] + Myristoyl-ACP (n-C14:0ACP) + 2 NADPH → Acyl carrier protein + CO2 + H2O + 2 NADP+ + Palmitoyl-ACP (n-C16:0ACP) | cytosol | - | (WP_040144210.1 and WP_040144710.1) or (WP_040144210.1 and WP_069241753.1) | -
FASC180ACP: Fatty acid biosynthesis (n-C18:0) | 3 H+ + Malonyl-[acyl-carrier protein] + 2 NADPH + Palmitoyl-ACP (n-C16:0ACP) → Acyl carrier protein + CO2 + H2O + 2 NADP+ + Octadecanoyl-ACP (n-C18:0ACP) | cytosol | - | (WP_040144210.1 and WP_040144710.1) or (WP_040144210.1 and WP_069241753.1) | -
FASC200ACP: Fatty acid biosynthesis (n-C20:0) | 3 H+ + Malonyl-[acyl-carrier protein] + 2 NADPH + Octadecanoyl-ACP (n-C18:0ACP) → Acyl carrier protein + CO2 + H2O + 2 NADP+ + Eicosanoyl-ACP (n-C20:0) | cytosol | - | (WP_040144210.1 and WP_040144710.1) or (WP_040144210.1 and WP_069241753.1) | -
FASC181ACP: Fatty acid biosynthesis (n-C18:1) | 2 H+ + Malonyl-[acyl-carrier protein] + NADPH + Palmitoyl-ACP (n-C16:0ACP) → Acyl carrier protein + CO2 + H2O + NADP+ + Cis-octadec-11-enoyl-[acyl-carrier protein] (n-C18:1) | cytosol | - | (WP_040144210.1 and WP_040144710.1) or (WP_040144210.1 and WP_069241753.1) | -
KAS_HP2: KAS HP2 | 2 H+ + Malonyl-[acyl-carrier protein] + NADPH + Palmitoyl-ACP (n-C16:0ACP) → (R)-3-Hydroxyoctadecanoyl-[acyl-carrier protein] + Acyl carrier protein + CO2 + NADP+ | cytosol | - | WP_069241588.1 or (WP_040144210.1 and WP_040144710.1) or (WP_040144210.1 and WP_069241753.1) | -
FASC161ACP: Fatty acid biosynthesis (n-C16:1) | 2 H+ + Malonyl-[acyl-carrier protein] + Myristoyl-ACP (n-C14:0ACP) + NADPH → Acyl carrier protein + CO2 + H2O + Cis-hexadec-9-enoyl-[acyl-carrier protein] (n-C16:1) + NADP+ | cytosol | - | (WP_040144210.1 and WP_040144710.1) or (WP_040144210.1 and WP_069241753.1) | -
KAS_HP: KAS HP | 2 H+ + Malonyl-[acyl-carrier protein] + Myristoyl-ACP (n-C14:0ACP) + NADPH → R-3-hydroxypalmitoyl-[acyl-carrier protein] + Acyl carrier protein + CO2 + NADP+ | cytosol | - | (WP_040144210.1 and WP_040144710.1) or (WP_040144210.1 and WP_069241753.1) | -
FASC141ACP: Fatty acid biosynthesis (n-C14:1) | Dodecanoyl-ACP (n-C12:0ACP) + 2 H+ + Malonyl-[acyl-carrier protein] + NADPH → Acyl carrier protein + CO2 + H2O + NADP+ + Cis-tetradec-7-enoyl-[acyl-carrier protein] (n-C14:1) | cytosol | - | (WP_040144210.1 and WP_040144710.1) or (WP_040144210.1 and WP_069241753.1) | -
C180SN | Acetoacetyl-ACP + 23 H+ + 7 Malonyl-[acyl-carrier protein] + 16 NADPH → 7 Acyl carrier protein + 7 CO2 + 8 H2O + 16 NADP+ + Octadecanoyl-ACP (n-C18:0ACP) | cytosol | - | WP_069241588.1 | -
KAS13: B-ketoacyl synthetase (octadecanoate) | Acetyl-CoA + 23 H+ + 8 Malonyl-CoA + 16 NADPH → 8 CO2 + 9 CoA + 7 H2O + 16 NADP+ + Octadecanoate (n-C18:0) | cytosol | 2.3.1.41 | WP_069241753.1 | -
KAS17: B-ketoacyl synthetase (n-C18:1) | Acetyl-CoA + 22 H+ + 8 Malonyl-CoA + 15 NADPH → 8 CO2 + 9 CoA + 7 H2O + 15 NADP+ + Octadecenoate (n-C18:1) | cytosol | - | WP_069241753.1 | -
KAS7: B-ketoacyl synthetase (n-C16:1) | Acetyl-CoA + 19 H+ + 7 Malonyl-CoA + 13 NADPH → 7 CO2 + 8 CoA + 6 H2O + Hexadecenoate (n-C16:1) + 13 NADP+ | cytosol | - | WP_069241753.1 | -

Genes: WP_040144210.1, WP_040144710.1, WP_069241753.1, WP_069241588.1